AGORA2 Escherichia coli EC1846: Nitrogen metabolism
Organism: Escherichia coli EC1846
7 reactions and 6 genes.

1. carbamate hydro-lyase (CBMTHL), EC 4.2.1.104
   Cyanate + Water => Carbamate  (cytosol)
   Genes: WP_000616247.1 or ECEC1846_RS23390
   MetaNetX MNXR17227

2. carbamate hydro-lyase (CBMTHL2), EC 4.2.1.104
   Carbamate + 2 proton <=> Carbon dioxide + Ammonium  (cytosol)
   Genes: WP_000616247.1 or ECEC1846_RS23390
   MetaNetX MNXR81877

3. Cyanate C-N-lyase (CYNTCNL)
   Cyanate + proton + Bicarbonate <=> Carbamate + Carbon dioxide  (cytosol)
   Genes: ECEC1846_RS23390 or WP_000616247.1

4. NADH:hydroxylamine oxidoreductase (HAMNOR)
   Water + Nicotinamide adenine dinucleotide + Ammonium <=> 2 proton + Hydroxylamine + Nicotinamide adenine dinucleotide - reduced  (cytosol)
   Genes: ECEC1846_RS20545 or WP_000458817.1

5. nitric oxide dioxygenase (NODOx), EC 1.14.12.17
   Nicotinamide adenine dinucleotide - reduced + 2 Nitric oxide + 2 O2 => proton + Nicotinamide adenine dinucleotide + 2 Nitrate  (cytosol)
   Genes: 1005541.3.3306_88.peg
   MetaNetX MNXR3849

6. nitric oxide dioxygenase (NODOy), EC 1.14.12.17
   Nicotinamide adenine dinucleotide phosphate - reduced + 2 Nitric oxide + 2 O2 => proton + Nicotinamide adenine dinucleotide phosphate + 2 Nitrate  (cytosol)
   Genes: 1005541.3.3306_88.peg
   MetaNetX MNXR3850

7. Ureidoglycolate hydrolase (UGLYCH), EC 3.5.3.19
   Water + 2 proton + (-)-Ureidoglycolate => Carbon dioxide + glyoxylate + 2 Ammonium  (cytosol)
   Genes: ECEC1846_RS22525
   MetaNetX MNXR84388

Genes: WP_000616247.1, ECEC1846_RS23390, ECEC1846_RS20545, WP_000458817.1, 1005541.3.3306_88.peg, ECEC1846_RS22525